A KEGG organism pathway
Organism: Escherichia coli O7:K1 IAI39 (ExPEC) (Prokaryotes > Bacteria > Enterobacteria > Escherichia)
Genes are placed on KEGG's reference pathway by orthology. The organism may not use every step.

## Genes
* ECIAI39_16S_1: ribosomal RNA 16S [K01977]
* ECIAI39_16S_2: ribosomal RNA 16S [K01977]
* ECIAI39_16S_3: ribosomal RNA 16S [K01977]
* ECIAI39_16S_4: ribosomal RNA 16S [K01977]
* ECIAI39_16S_5: ribosomal RNA 16S [K01977]
* ECIAI39_16S_6: ribosomal RNA 16S [K01977]
* ECIAI39_16S_7: ribosomal RNA 16S [K01977]
* ECIAI39_23S_1: ribosomal RNA 23S [K01980]
* ECIAI39_23S_2: ribosomal RNA 23S [K01980]
* ECIAI39_23S_3: ribosomal RNA 23S [K01980]
* ECIAI39_23S_4: ribosomal RNA 23S [K01980]
* ECIAI39_23S_5: ribosomal RNA 23S [K01980]
* ECIAI39_23S_6: ribosomal RNA 23S [K01980]
* ECIAI39_23S_7: ribosomal RNA 23S [K01980]
* ECIAI39_5S_1: ribosomal RNA 5S [K01985]
* ECIAI39_5S_2: ribosomal RNA 5S [K01985]
* ECIAI39_5S_3: ribosomal RNA 5S [K01985]
* ECIAI39_5S_4: ribosomal RNA 5S [K01985]
* ECIAI39_5S_5: ribosomal RNA 5S [K01985]
* ECIAI39_5S_6: ribosomal RNA 5S [K01985]
* ECIAI39_5S_7: ribosomal RNA 5S [K01985]
* ECIAI39_5S_8: ribosomal RNA 5S [K01985]
* rpsA (ECIAI39_2236): 30S ribosomal subunit protein S1 [K02945]
* rpsB (ECIAI39_0171): 30S ribosomal subunit protein S2 [K02967]
* rpsC (ECIAI39_3808): 30S ribosomal subunit protein S3 [K02982]
* rpsD (ECIAI39_3791): 30S ribosomal subunit protein S4 [K02986]
* rpsE (ECIAI39_3797): 30S ribosomal subunit protein S5 [K02988]
* rpsF (ECIAI39_4665): 30S ribosomal subunit protein S6 [K02990]
* rpsG (ECIAI39_3821): 30S ribosomal subunit protein S7 [K02992]
* rpsH (ECIAI39_3800): 30S ribosomal subunit protein S8 [K02994]
* rpsI (ECIAI39_3720): 30S ribosomal subunit protein S9 [K02996]
* rpsJ (ECIAI39_3815): 30S ribosomal subunit protein S10 [K02946]
* rpsK (ECIAI39_3792): 30S ribosomal subunit protein S11 [K02948]
* rpsL (ECIAI39_3822): 30S ribosomal subunit protein S12 [K02950]
* rpsM (ECIAI39_3793): 30S ribosomal subunit protein S13 [K02952]
* rpsN (ECIAI39_3801): 30S ribosomal subunit protein S14 [K02954]
* rpsO (ECIAI39_3662): 30S ribosomal subunit protein S15 [K02956]
* rpsP (ECIAI39_2813): 30S ribosomal subunit protein S16 [K02959]
* rpsQ (ECIAI39_3805): 30S ribosomal subunit protein S17 [K02961]
* rpsR (ECIAI39_4666): 30S ribosomal subunit protein S18 [K02963]
* rpsS (ECIAI39_3810): 30S ribosomal subunit protein S19 [K02965]
* rpsT (ECIAI39_0025): 30S ribosomal subunit protein S20 [K02968]
* rpsU (ECIAI39_3561): 30S ribosomal subunit protein S21 [K02970]
* rplA (ECIAI39_4369): 50S ribosomal subunit protein L1 [K02863]
* rplB (ECIAI39_3811): 50S ribosomal subunit protein L2 [K02886]
* rplC (ECIAI39_3814): 50S ribosomal subunit protein L3 [K02906]
* rplD (ECIAI39_3813): 50S ribosomal subunit protein L4 [K02926]
* rplE (ECIAI39_3802): 50S ribosomal subunit protein L5 [K02931]
* rplF (ECIAI39_3799): 50S ribosomal subunit protein L6 [K02933]
* rplI (ECIAI39_4667): 50S ribosomal subunit protein L9 [K02939]
* rplJ (ECIAI39_4370): 50S ribosomal subunit protein L10 [K02864]
* rplK (ECIAI39_4368): 50S ribosomal subunit protein L11 [K02867]
* rplL (ECIAI39_4371): 50S ribosomal subunit protein L7/L12 [K02935]
* rplM (ECIAI39_3721): 50S ribosomal subunit protein L13 [K02871]
* rplN (ECIAI39_3804): 50S ribosomal subunit protein L14 [K02874]
* rplO (ECIAI39_3795): 50S ribosomal subunit protein L15 [K02876]
* rplP (ECIAI39_3807): 50S ribosomal subunit protein L16 [K02878]
* rplQ (ECIAI39_3789): 50S ribosomal subunit protein L17 [K02879]
* rplR (ECIAI39_3798): 50S ribosomal subunit protein L18 [K02881]
* rplS (ECIAI39_2810): 50S ribosomal subunit protein L19 [K02884]
* rplT (ECIAI39_1338): 50S ribosomal subunit protein L20 [K02887]
* rplU (ECIAI39_3681): 50S ribosomal subunit protein L21 [K02888]
* rplV (ECIAI39_3809): 50S ribosomal subunit protein L22 [K02890]
* rplW (ECIAI39_3812): 50S ribosomal subunit protein L23 [K02892]
* rplX (ECIAI39_3803): 50S ribosomal subunit protein L24 [K02895]
* rplY (ECIAI39_2326): 50S ribosomal subunit protein L25 [K02897]
* rpmA (ECIAI39_3680): 50S ribosomal subunit protein L27 [K02899]
* rpmB (ECIAI39_4155): 50S ribosomal subunit protein L28 [K02902]
* rpmC (ECIAI39_3806): 50S ribosomal subunit protein L29 [K02904]
* rpmD (ECIAI39_3796): 50S ribosomal subunit protein L30 [K02907]
* ykgM (ECIAI39_0394): putative ribosomal protein [K02909]
* rpmE (ECIAI39_3058): 50S ribosomal subunit protein L31 [K02909]
* rpmF (ECIAI39_2072): 50S ribosomal subunit protein L32 [K02911]
* rpmG (ECIAI39_4154): 50S ribosomal subunit protein L33 [K02913]
* rpmH (ECIAI39_4307): 50S ribosomal subunit protein L34 [K02914]
* rpmI (ECIAI39_1337): 50S ribosomal subunit protein L35 [K02916]
* ECIAI39_0395: putative ribosome maturation protein [K02919]

This pathway is Ribosome - Escherichia coli O7:K1 IAI39 (ExPEC).
KEGG pathway ect03010
Class: Genetic Information Processing > Translation
